One subsystem of Path2Models BMID000000140551, a genome-scale metabolic model of Thermus scotoductus (strain ATCC 700910 / SA-01): 6 reactions.
The model assigns no subsystems; reactions are grouped by the KEGG pathway of their KEGG reaction, so a group may be only a fragment of its pathway. Arrows are two-way because the pipeline did not curate directions.

- H2O + 3-Hydroxy-5,9,17-trioxo-4,5:9,10-disecoandrosta-1(10),2-dien-4-oate <=> H(+) + 2-Hydroxy-cis-hex-2,4-dienoate + 9,17-dioxo-1,2,3,4,10,19-hexanorandrostan-5-oate in the intracellular. 4,5:9,10-diseco-3-hydroxy-5,9,17-trioxoandrosta-1(10),2-diene-4-oate hydrolase ( (2Z,4Z)-2-hydroxyhexa-2,4-dienoate-forming) (EC 3.7.1.17), no gene assigned. KEGG R09883.
- H(+) + 3-Hydroxy-5,9,17-trioxo-4,5:9,10-disecoandrosta-1(10),2-dien-4-oate <=> 3,4-dihydroxy-9,10-secoandrosta-1,3,5(10)-triene-9,17-dione + dioxygen in the intracellular. 3,4-Dihydroxy-9,10-secoandrosta-1,3,5(10)-triene-9,17-dione:oxygen 4,5-oxidoreductase (decyclizing) (EC 1.13.11.25), no gene assigned. KEGG R04597.
- H(+) + H2O + 3,4-dihydroxy-9,10-secoandrosta-1,3,5(10)-triene-9,17-dione + flavin mononucleotide <=> FMNH2 + dioxygen + 3-hydroxy-9,10-secoandrosta-1,3,5(10)-triene-9,17-dione in the intracellular. 3-hydroxy-9,10-secoandrosta-1,3,5(10)-triene-9,17-dione,FMNH2:oxygen oxidoreductase (EC 1.14.14.12), no gene assigned. KEGG R09819.
- 3-hydroxy-9,10-secoandrosta-1,3,5(10)-triene-9,17-dione <=> 9alpha-hydroxyandrosta-1,4-diene-3,17-dione in the intracellular. R09885, no gene assigned. KEGG R09885.
- H2O + 9alpha-hydroxyandrosta-1,4-diene-3,17-dione + NAD(+) <=> H(+) + NADH(2-) + androsta-1,4-diene-3,17-dione + dioxygen in the intracellular. androsta-1,4-diene-3,17-dione,NADH:oxygen oxidoreductase (9alpha-hydroxylating) (EC 1.14.13.142), no gene assigned. KEGG R09860.
- androstenedione + an oxidized electron acceptor <=> AH2 + androsta-1,4-diene-3,17-dione in the intracellular. androstenedione:acceptor Delta1-oxidoreductase (EC 1.3.99.4), no gene assigned. KEGG R09884.

Subsystem: Steroid degradation